A KEGG organism pathway
Organism: Clostridium saccharoperbutylacetonicum (Prokaryotes > Bacteria > Clostridia > Clostridium) (part 3 of 7)
Projected from a reference pathway through KEGG orthologs, so not all of it need apply to this organism.

Reaction sequence 37:
2. Geranyl diphosphate + Isopentenyl diphosphate <=> trans,trans-Farnesyl diphosphate. Geranyl diphosphate + Isopentenyl diphosphate <=> Diphosphate + trans,trans-Farnesyl diphosphate (R02003, EC 2.5.1.10). Catalysed by geranylgeranyl diphosphate synthase, type II: ispA.
3. trans,trans-Farnesyl diphosphate + Isopentenyl diphosphate <=> Geranylgeranyl diphosphate. trans,trans-Farnesyl diphosphate + Isopentenyl diphosphate <=> Diphosphate + Geranylgeranyl diphosphate (R02061, EC 2.5.1.29). Catalysed by geranylgeranyl diphosphate synthase, type II: ispA.

Reaction sequence 38:
1. L-Glutamate <=> L-Glutamyl 5-phosphate. ATP + L-Glutamate <=> ADP + L-Glutamyl 5-phosphate (R00239, EC 2.7.2.11). Catalysed by glutamate 5-kinase: proB (Cspa_c00380).
2. L-Glutamyl 5-phosphate <=> L-Glutamate 5-semialdehyde. L-Glutamate 5-semialdehyde + Orthophosphate + NADP+ <=> L-Glutamyl 5-phosphate + NADPH + H+ (R03313, EC 1.2.1.41). Catalysed by glutamate-5-semialdehyde dehydrogenase: proA (Cspa_c00390).
3. L-Glutamate 5-semialdehyde <=> (S)-1-Pyrroline-5-carboxylate. L-Glutamate 5-semialdehyde <=> (S)-1-Pyrroline-5-carboxylate + H2O (R03314). Non-enzymatic.
4. (S)-1-Pyrroline-5-carboxylate <=> L-Proline. L-Proline + NADP+ <=> (S)-1-Pyrroline-5-carboxylate + NADPH + H+ (R01251, EC 1.5.1.2). Catalysed by pyrroline-5-carboxylate reductase: proC (Cspa_c58150).

Reaction sequence 39:
1. Phosphatidate <=> CDP-diacylglycerol. CTP + Phosphatidate <=> Diphosphate + CDP-diacylglycerol (R01799, EC 2.7.7.41). Catalysed by phosphatidate cytidylyltransferase: cdsA (Cspa_c13310).
2. CDP-diacylglycerol <=> Phosphatidylserine. CDP-diacylglycerol + L-Serine <=> CMP + Phosphatidylserine (R01800, EC 2.7.8.8). Catalysed by CDP-diacylglycerol---serine O-phosphatidyltransferase: pssA (Cspa_c17800), Cspa_c51360.
3. Phosphatidylserine <=> Phosphatidylethanolamine. Phosphatidylserine <=> Phosphatidylethanolamine + CO2 (R02055, EC 4.1.1.65). Catalysed by phosphatidylserine decarboxylase: psd (Cspa_c00330).

Reaction sequence 40:
1. Carbamoyl phosphate + L-Ornithine <=> L-Citrulline. Carbamoyl phosphate + L-Ornithine <=> Orthophosphate + L-Citrulline (R01398, EC 2.1.3.3). Catalysed by ornithine carbamoyltransferase: argF (Cspa_c07950), arcB (Cspa_c24840).
2. L-Citrulline + L-Aspartate <=> N-(L-Arginino)succinate. ATP + L-Citrulline + L-Aspartate <=> AMP + Diphosphate + N-(L-Arginino)succinate (R01954, EC 6.3.4.5). Catalysed by argininosuccinate synthase: argG (Cspa_c08010).
3. N-(L-Arginino)succinate <=> L-Arginine + Fumarate. N-(L-Arginino)succinate <=> Fumarate + L-Arginine (R01086, EC 4.3.2.1). Catalysed by argininosuccinate lyase: argH (Cspa_c08000).

Reaction sequence 41:
1. Siroheme <=> 12,18-Didecarboxysiroheme. Siroheme <=> 12,18-Didecarboxysiroheme + 2 CO2 (R12000, EC 4.1.1.111). Catalysed by siroheme decarboxylase: Cspa_c47260, Cspa_c47270.
2. 12,18-Didecarboxysiroheme <=> Fe-coproporphyrin III (R12001). Catalysed by Fe-coproporphyrin III synthase: Cspa_c47290.
3. Fe-coproporphyrin III <=> Heme. Fe-coproporphyrin III + 2 S-Adenosyl-L-methionine <=> Heme + 2 CO2 + 2 5'-Deoxyadenosine + 2 L-Methionine (R12002, EC 1.3.98.6). Catalysed by AdoMet-dependent heme synthase: nirJ (Cspa_c47280).

Reaction sequence 42:
1. L-Serine <=> O-Acetyl-L-serine. L-Serine + Acetyl-CoA <=> O-Acetyl-L-serine + CoA (R00586, EC 2.3.1.30). Catalysed by serine O-acetyltransferase: cysE (Cspa_c51300).
2. O-Acetyl-L-serine + Hydrogen sulfide <=> L-Cysteine. O-Acetyl-L-serine + Hydrogen sulfide <=> L-Cysteine + Acetate (R00897, EC 2.5.1.47). Catalysed by cysteine synthase: cysK1 (Cspa_c13860), mccA (Cspa_c14330), Cspa_c17650, cysK2 (Cspa_c46380), cysK3 (Cspa_c51310).

Reaction sequence 43 (genes listed for only part of it):
1. Putrescine <=> N-Acetylputrescine. Reaction R01156. No gene is listed for this step.
2. N-Acetylputrescine <=> N4-Acetylaminobutanal. N-Acetylputrescine + H2O + Oxygen <=> N4-Acetylaminobutanal + Ammonia + Hydrogen peroxide (R04025, EC 1.4.3.4). Catalysed by monoamine oxidase: Cspa_c19710, Cspa_c43710.
3. N4-Acetylaminobutanal <=> 4-Acetamidobutanoate. N4-Acetylaminobutanal + NAD+ + H2O <=> 4-Acetamidobutanoate + NADH + H+ (R05050, EC 1.2.1.3). Catalysed by aldehyde dehydrogenase (NAD+): Cspa_c29520, Cspa_c49650.
4. 4-Acetamidobutanoate <=> 4-Aminobutanoate. Reaction R01987. No gene is listed for this step.

Reaction sequence 44:
1. Acetyl-CoA <=> Acetyl phosphate. Acetyl-CoA + Orthophosphate <=> CoA + Acetyl phosphate (R00230, EC 2.3.1.8). Catalysed by phosphate acetyltransferase: pta (Cspa_c13010).
2. Acetyl phosphate <=> Acetate. ATP + Acetate <=> ADP + Acetyl phosphate (R00315, EC 2.7.2.1). Catalysed by acetate kinase: ackA1 (Cspa_c13020), ackA2 (Cspa_c30040).

Reaction sequence 45:
1. Starch <=> D-Glucose 1-phosphate. Starch + Orthophosphate <=> Amylose + D-Glucose 1-phosphate (R02111, EC 2.4.1.1). Catalysed by glycogen phosphorylase: malP (Cspa_c03250), glgP1 (Cspa_c09810), glgP2 (Cspa_c55810); 4-alpha-glucanotransferase: malQ1 (Cspa_c02860), malQ2 (Cspa_c09800); pullulanase: pulA (Cspa_c16600).
2. D-Glucose 1-phosphate <=> D-Glucose 6-phosphate (R08639, EC 5.4.2.2). Catalysed by phosphoglucomutase: pgcA (Cspa_c10680).

Reaction sequence 46 (genes listed for only part of it):
1. GTP <=> Formamidopyrimidine nucleoside triphosphate. Reaction R00428 (folE), as in step 1 of reaction sequence 11.
2. Formamidopyrimidine nucleoside triphosphate <=> 2,5-Diaminopyrimidine nucleoside triphosphate. Reaction R05046 (folE), as in step 2 of reaction sequence 11.
3. 2,5-Diaminopyrimidine nucleoside triphosphate <=> 2,5-Diamino-6-(5'-triphosphoryl-3',4'-trihydroxy-2'-oxopentyl)-amino-4-oxopyrimidine. Reaction R05048 (folE), as in step 3 of reaction sequence 11.
4. 2,5-Diamino-6-(5'-triphosphoryl-3',4'-trihydroxy-2'-oxopentyl)-amino-4-oxopyrimidine <=> 7,8-Dihydroneopterin 3'-triphosphate. Reaction R04639 (folE), as in step 4 of reaction sequence 11.
5. 7,8-Dihydroneopterin 3'-triphosphate <=> Dihydroneopterin phosphate. Reaction R04638. No gene is listed for this step.
6. Dihydroneopterin phosphate <=> 7,8-Dihydroneopterin. Reaction R04621. No gene is listed for this step.
7. 7,8-Dihydroneopterin <=> 6-(Hydroxymethyl)-7,8-dihydropterin. 7,8-Dihydroneopterin <=> Glycolaldehyde + 6-(Hydroxymethyl)-7,8-dihydropterin (R03504, EC 4.1.2.25). Catalysed by dihydroneopterin aldolase / 2-amino-4-hydroxy-6-hydroxymethyldihydropteridine diphosphokinase: folK (Cspa_c02580).
8. 6-(Hydroxymethyl)-7,8-dihydropterin <=> 6-Hydroxymethyl-7,8-dihydropterin diphosphate. ATP + 6-(Hydroxymethyl)-7,8-dihydropterin <=> AMP + 6-Hydroxymethyl-7,8-dihydropterin diphosphate (R03503, EC 2.7.6.3). Catalysed by dihydroneopterin aldolase / 2-amino-4-hydroxy-6-hydroxymethyldihydropteridine diphosphokinase: folK.
9. From the product of step 7: 6-(Hydroxymethyl)-7,8-dihydropterin <=> Dihydropteroate. 6-(Hydroxymethyl)-7,8-dihydropterin + 4-Aminobenzoate <=> Dihydropteroate + H2O (R03066, EC 2.5.1.15). Catalysed by dihydropteroate synthase: folP (Cspa_c02570).
10. From the product of step 8: 6-Hydroxymethyl-7,8-dihydropterin diphosphate <=> Dihydropteroate. 6-Hydroxymethyl-7,8-dihydropterin diphosphate + 4-Aminobenzoate <=> Diphosphate + Dihydropteroate (R03067, EC 2.5.1.15). Catalysed by dihydropteroate synthase: folP.
11. Dihydropteroate <=> Dihydrofolate. ATP + Dihydropteroate + L-Glutamate <=> ADP + Orthophosphate + Dihydrofolate (R02237, EC 6.3.2.12, 6.3.2.17). Catalysed by dihydrofolate synthase / folylpolyglutamate synthase: folC (Cspa_c35210).
12. Dihydrofolate <=> Tetrahydrofolate. Tetrahydrofolate + NAD+ <=> Dihydrofolate + NADH + H+ (R00936, EC 1.5.1.3). Catalysed by dihydrofolate reductase: dfrA (Cspa_c56250). Alternatively: Tetrahydrofolate + NADP+ <=> Dihydrofolate + NADPH + H+ (R00939, EC 1.5.1.3). Catalysed by dihydrofolate reductase: dfrA.

Reaction sequence 47 (genes listed for only part of it):
1. 5-Phospho-alpha-D-ribose 1-diphosphate + L-Glutamine <=> 5-Phosphoribosylamine. 5-Phosphoribosylamine + Diphosphate + L-Glutamate <=> L-Glutamine + 5-Phospho-alpha-D-ribose 1-diphosphate + H2O (R01072, EC 2.4.2.14). Catalysed by amidophosphoribosyltransferase: purF1 (Cspa_c11490), purF2 (Cspa_c21630).
2. 5-Phosphoribosylamine <=> 5'-Phosphoribosylglycinamide. ATP + 5-Phosphoribosylamine + Glycine <=> ADP + Orthophosphate + 5'-Phosphoribosylglycinamide (R04144, EC 6.3.4.13). Catalysed by phosphoribosylamine---glycine ligase: purD (Cspa_c11530).
3. 5'-Phosphoribosylglycinamide <=> 5'-Phosphoribosyl-N-formylglycinamide. 10-Formyltetrahydrofolate + 5'-Phosphoribosylglycinamide <=> Tetrahydrofolate + 5'-Phosphoribosyl-N-formylglycinamide (R04325, EC 2.1.2.2). Catalysed by phosphoribosylglycinamide formyltransferase 1: purN (Cspa_c11510).
4. 5'-Phosphoribosyl-N-formylglycinamide <=> 2-(Formamido)-N1-(5'-phosphoribosyl)acetamidine. ATP + 5'-Phosphoribosyl-N-formylglycinamide + L-Glutamine + H2O <=> ADP + Orthophosphate + 2-(Formamido)-N1-(5'-phosphoribosyl)acetamidine + L-Glutamate (R04463, EC 6.3.5.3). Catalysed by phosphoribosylformylglycinamidine synthase: purL (Cspa_c11460).
5. 2-(Formamido)-N1-(5'-phosphoribosyl)acetamidine <=> Aminoimidazole ribotide. ATP + 2-(Formamido)-N1-(5'-phosphoribosyl)acetamidine <=> ADP + Orthophosphate + Aminoimidazole ribotide (R04208, EC 6.3.3.1). Catalysed by phosphoribosylformylglycinamidine cyclo-ligase: purM (Cspa_c11500).
6. Aminoimidazole ribotide <=> 5-Carboxyamino-1-(5-phospho-D-ribosyl)imidazole. Reaction R07404. No gene is listed for this step.
7. 5-Carboxyamino-1-(5-phospho-D-ribosyl)imidazole <=> 1-(5-Phospho-D-ribosyl)-5-amino-4-imidazolecarboxylate (R07405, EC 5.4.99.18). Catalysed by 5-(carboxyamino)imidazole ribonucleotide mutase: purE (Cspa_c11470).
8. 1-(5-Phospho-D-ribosyl)-5-amino-4-imidazolecarboxylate <=> 1-(5'-Phosphoribosyl)-5-amino-4-(N-succinocarboxamide)-imidazole. ATP + 1-(5-Phospho-D-ribosyl)-5-amino-4-imidazolecarboxylate + L-Aspartate <=> ADP + Orthophosphate + 1-(5'-Phosphoribosyl)-5-amino-4-(N-succinocarboxamide)-imidazole (R04591, EC 6.3.2.6). Catalysed by phosphoribosylaminoimidazole-succinocarboxamide synthase: purC (Cspa_c11480).
9. 1-(5'-Phosphoribosyl)-5-amino-4-(N-succinocarboxamide)-imidazole <=> 1-(5'-Phosphoribosyl)-5-amino-4-imidazolecarboxamide. 1-(5'-Phosphoribosyl)-5-amino-4-(N-succinocarboxamide)-imidazole <=> Fumarate + 1-(5'-Phosphoribosyl)-5-amino-4-imidazolecarboxamide (R04559, EC 4.3.2.2). Catalysed by adenylosuccinate lyase: purB.
10. 1-(5'-Phosphoribosyl)-5-amino-4-imidazolecarboxamide <=> 1-(5'-Phosphoribosyl)-5-formamido-4-imidazolecarboxamide. 10-Formyltetrahydrofolate + 1-(5'-Phosphoribosyl)-5-amino-4-imidazolecarboxamide <=> Tetrahydrofolate + 1-(5'-Phosphoribosyl)-5-formamido-4-imidazolecarboxamide (R04560, EC 2.1.2.3). Catalysed by phosphoribosylaminoimidazolecarboxamide formyltransferase / IMP cyclohydrolase: purH (Cspa_c11520).
11. 1-(5'-Phosphoribosyl)-5-formamido-4-imidazolecarboxamide <=> IMP. IMP + H2O <=> 1-(5'-Phosphoribosyl)-5-formamido-4-imidazolecarboxamide (R01127, EC 3.5.4.10). Catalysed by phosphoribosylaminoimidazolecarboxamide formyltransferase / IMP cyclohydrolase: purH.

Reaction sequence 48 (genes listed for only part of it):
1. L-Aspartate <=> 4-Phospho-L-aspartate. Reaction R00480 (dapG, Cspa_c44340), as in step 1 of reaction sequence 7.
2. 4-Phospho-L-aspartate <=> L-Aspartate 4-semialdehyde. Reaction R02291 (asd1, asd2), as in step 2 of reaction sequence 7.
3. L-Aspartate 4-semialdehyde <=> (2S,4S)-4-Hydroxy-2,3,4,5-tetrahydrodipicolinate. L-Aspartate 4-semialdehyde + Pyruvate <=> (2S,4S)-4-Hydroxy-2,3,4,5-tetrahydrodipicolinate + H2O (R10147, EC 4.3.3.7). Catalysed by 4-hydroxy-tetrahydrodipicolinate synthase: dapA1 (Cspa_c33920), dapA2 (Cspa_c39860), dapA3 (Cspa_c54530), dapA4 (Cspa_c57520).
4. (2S,4S)-4-Hydroxy-2,3,4,5-tetrahydrodipicolinate <=> 2,3,4,5-Tetrahydrodipicolinate. 2,3,4,5-Tetrahydrodipicolinate + NAD+ + H2O <=> (2S,4S)-4-Hydroxy-2,3,4,5-tetrahydrodipicolinate + NADH + H+ (R04198, EC 1.17.1.8). Catalysed by 4-hydroxy-tetrahydrodipicolinate reductase: dapB (Cspa_c33930). Alternatively: 2,3,4,5-Tetrahydrodipicolinate + NADP+ + H2O <=> (2S,4S)-4-Hydroxy-2,3,4,5-tetrahydrodipicolinate + NADPH + H+ (R04199, EC 1.17.1.8). Catalysed by 4-hydroxy-tetrahydrodipicolinate reductase: dapB.
5. 2,3,4,5-Tetrahydrodipicolinate <=> N-Succinyl-2-L-amino-6-oxoheptanedioate. Succinyl-CoA + 2,3,4,5-Tetrahydrodipicolinate + H2O <=> CoA + N-Succinyl-2-L-amino-6-oxoheptanedioate (R04365, EC 2.3.1.117). Catalysed by 2,3,4,5-tetrahydropyridine-2,6-dicarboxylate N-succinyltransferase: dapH (Cspa_c35140).
6. N-Succinyl-2-L-amino-6-oxoheptanedioate <=> N-Succinyl-LL-2,6-diaminoheptanedioate. N-Succinyl-LL-2,6-diaminoheptanedioate + 2-Oxoglutarate <=> N-Succinyl-2-L-amino-6-oxoheptanedioate + L-Glutamate (R04475, EC 2.6.1.17). Catalysed by acetylornithine/N-succinyldiaminopimelate aminotransferase: argD.
7. N-Succinyl-LL-2,6-diaminoheptanedioate <=> LL-2,6-Diaminoheptanedioate. Reaction R02734. No gene is listed for this step.
8. LL-2,6-Diaminoheptanedioate <=> meso-2,6-Diaminoheptanedioate (R02735, EC 5.1.1.7). Catalysed by diaminopimelate epimerase: dapF (Cspa_c26460).
9. meso-2,6-Diaminoheptanedioate <=> L-Lysine. meso-2,6-Diaminoheptanedioate <=> L-Lysine + CO2 (R00451, EC 4.1.1.20). Catalysed by diaminopimelate decarboxylase: lysA (Cspa_c54650).

Reaction sequence 49 (genes listed for only part of it):
1. Acetyl-CoA <=> Pyruvate. 2 Reduced ferredoxin + Acetyl-CoA + CO2 + 2 H+ <=> 2 Oxidized ferredoxin + Pyruvate + CoA (R01196, EC 1.2.7.1, 1.2.7.11). Catalysed by 2-oxoglutarate/2-oxoacid ferredoxin oxidoreductase subunit alpha: korA (Cspa_c35070); 2-oxoglutarate/2-oxoacid ferredoxin oxidoreductase subunit beta: korB (Cspa_c35080); pyruvate-ferredoxin/flavodoxin oxidoreductase: nifJ1 (Cspa_c33280), nifJ2 (Cspa_c45990). Alternatively: Pyruvate + CoA + Oxidized flavodoxin <=> Acetyl-CoA + CO2 + Reduced flavodoxin (R10866, EC 1.2.8.1). Catalysed by pyruvate-ferredoxin/flavodoxin oxidoreductase: nifJ1, nifJ2.
2. Pyruvate <=> Phosphoenolpyruvate. ATP + Pyruvate + Orthophosphate <=> AMP + Phosphoenolpyruvate + Diphosphate (R00206, EC 2.7.9.1). Catalysed by pyruvate, orthophosphate dikinase: ppdK (Cspa_c09370).
3. Phosphoenolpyruvate <=> Oxaloacetate. Reaction R00345. No gene is listed for this step.
- Alternative to steps 2-3: Pyruvate <=> Oxaloacetate. ATP + Pyruvate + HCO3- <=> ADP + Orthophosphate + Oxaloacetate (R00344, EC 6.4.1.1). Catalysed by pyruvate carboxylase: pyc (Cspa_c56330).
4. Oxaloacetate <=> (S)-Malate. Reaction R00342. No gene is listed for this step.
5. (S)-Malate <=> Fumarate. (S)-Malate <=> Fumarate + H2O (R01082, EC 4.2.1.2). Catalysed by fumarate hydratase subunit alpha: fumA (Cspa_c02260); fumarate hydratase subunit beta: fumB (Cspa_c02270).
6. Fumarate <=> Succinate. Reaction R02164 or R00402. No gene is listed for this step.
7. Succinate <=> Succinyl-CoA. Reaction R00405. No gene is listed for this step.
8. Succinyl-CoA <=> 2-Oxoglutarate. 2 Reduced ferredoxin + Succinyl-CoA + CO2 + 2 H+ <=> 2 Oxidized ferredoxin + 2-Oxoglutarate + CoA (R01197, EC 1.2.7.11, 1.2.7.3). Catalysed by 2-oxoglutarate/2-oxoacid ferredoxin oxidoreductase subunit alpha: korA; 2-oxoglutarate/2-oxoacid ferredoxin oxidoreductase subunit beta: korB.
9. 2-Oxoglutarate <=> Isocitrate. Isocitrate + NADP+ <=> 2-Oxoglutarate + CO2 + NADPH + H+ (R00267, EC 1.1.1.42). Catalysed by isocitrate dehydrogenase: icd (Cspa_c44110).
10. Isocitrate <=> cis-Aconitate. Isocitrate <=> cis-Aconitate + H2O (R01900, EC 4.2.1.3). Catalysed by aconitate hydratase A / 2-methylisocitrate dehydratase: leuC1 (Cspa_c00810).
11. cis-Aconitate <=> Citrate. Citrate <=> cis-Aconitate + H2O (R01325, EC 4.2.1.3). Catalysed by aconitate hydratase A / 2-methylisocitrate dehydratase: leuC1.
12. Citrate <=> (3S)-Citryl-CoA. Reaction R01322. No gene is listed for this step.
13. (3S)-Citryl-CoA <=> Oxaloacetate + Acetyl-CoA. Reaction R00354. No gene is listed for this step.

Reaction sequence 50 (genes listed for only part of it):
1. GTP <=> 2,5-Diamino-6-(5-phospho-D-ribosylamino)pyrimidin-4(3H)-one. GTP + 4 H2O <=> Formate + 2,5-Diamino-6-(5-phospho-D-ribosylamino)pyrimidin-4(3H)-one + 2 Orthophosphate (R00425, EC 3.5.4.25). Catalysed by 3,4-dihydroxy 2-butanone 4-phosphate synthase / GTP cyclohydrolase II: ribBA (Cspa_c13640).
2. 2,5-Diamino-6-(5-phospho-D-ribosylamino)pyrimidin-4(3H)-one <=> 5-Amino-6-(5'-phosphoribosylamino)uracil. 2,5-Diamino-6-(5-phospho-D-ribosylamino)pyrimidin-4(3H)-one + H2O <=> 5-Amino-6-(5'-phosphoribosylamino)uracil + Ammonia (R03459, EC 3.5.4.26). Catalysed by diaminohydroxyphosphoribosylaminopyrimidine deaminase / 5-amino-6-(5-phosphoribosylamino)uracil reductase: ribD1 (Cspa_c13620).
3. 5-Amino-6-(5'-phosphoribosylamino)uracil <=> 5-Amino-6-(5'-phospho-D-ribitylamino)uracil. 5-Amino-6-(5'-phospho-D-ribitylamino)uracil + NADP+ <=> 5-Amino-6-(5'-phosphoribosylamino)uracil + NADPH + H+ (R03458, EC 1.1.1.193). Catalysed by diaminohydroxyphosphoribosylaminopyrimidine deaminase / 5-amino-6-(5-phosphoribosylamino)uracil reductase: ribD1.
4. 5-Amino-6-(5'-phospho-D-ribitylamino)uracil <=> 5-Amino-6-(1-D-ribitylamino)uracil. Reaction R07280. No gene is listed for this step.
5. New starting compound: D-Ribulose 5-phosphate <=> L-3,4-Dihydroxybutan-2-one 4-phosphate. D-Ribulose 5-phosphate <=> L-3,4-Dihydroxybutan-2-one 4-phosphate + Formate (R07281, EC 4.1.99.12). Catalysed by 3,4-dihydroxy 2-butanone 4-phosphate synthase / GTP cyclohydrolase II: ribBA.
6. 5-Amino-6-(1-D-ribitylamino)uracil + L-3,4-Dihydroxybutan-2-one 4-phosphate <=> 6,7-Dimethyl-8-(D-ribityl)lumazine. 5-Amino-6-(1-D-ribitylamino)uracil + L-3,4-Dihydroxybutan-2-one 4-phosphate <=> 6,7-Dimethyl-8-(D-ribityl)lumazine + 2 H2O + Orthophosphate (R04457, EC 2.5.1.78). Catalysed by 6,7-dimethyl-8-ribityllumazine synthase: ribH (Cspa_c13650).
7. 6,7-Dimethyl-8-(D-ribityl)lumazine <=> Riboflavin. 2 6,7-Dimethyl-8-(D-ribityl)lumazine <=> Riboflavin + 5-Amino-6-(1-D-ribitylamino)uracil (R00066, EC 2.5.1.9). Catalysed by riboflavin synthase: ribE (Cspa_c13630).
8. Riboflavin <=> FMN. ATP + Riboflavin <=> ADP + FMN (R00549, EC 2.7.1.26). Catalysed by riboflavin kinase / FMN adenylyltransferase: ribC (Cspa_c13440).
9. FMN <=> FAD. ATP + FMN <=> Diphosphate + FAD (R00161, EC 2.7.7.2). Catalysed by riboflavin kinase / FMN adenylyltransferase: ribC.

Reaction sequence 51 (genes listed for only part of it):
1. Sulfur-carrier protein <=> Adenylyl-[sulfur-carrier protein]. Sulfur-carrier protein + ATP <=> Adenylyl-[sulfur-carrier protein] + Diphosphate (R07459, EC 2.7.7.73). Catalysed by sulfur carrier protein ThiS adenylyltransferase: thiF1 (Cspa_c49020).
2. Adenylyl-[sulfur-carrier protein] <=> Thiocarboxy-[sulfur-carrier protein]. [Enzyme]-S-sulfanylcysteine + Adenylyl-[sulfur-carrier protein] + Reduced acceptor <=> AMP + Thiocarboxy-[sulfur-carrier protein] + [Enzyme]-cysteine + Acceptor (R07461, EC 2.8.1.4). Catalysed by tRNA uracil 4-sulfurtransferase: thiI (Cspa_c15290).
3. New starting compound: L-Tyrosine <=> Iminoglycine. L-Tyrosine + S-Adenosyl-L-methionine + Reduced acceptor <=> Iminoglycine + 4-Cresol + 5'-Deoxyadenosine + L-Methionine + Acceptor (R10246, EC 4.1.99.19). Catalysed by 2-iminoacetate synthase: hydG (Cspa_c46690), thiH (Cspa_c49000).
4. 1-Deoxy-D-xylulose 5-phosphate + Iminoglycine + Thiocarboxy-[sulfur-carrier protein] <=> 2-[(2R,5Z)-2-Carboxy-4-methylthiazol-5(2H)-ylidene]ethyl phosphate. 1-Deoxy-D-xylulose 5-phosphate + Iminoglycine + Thiocarboxy-[sulfur-carrier protein] <=> 2-[(2R,5Z)-2-Carboxy-4-methylthiazol-5(2H)-ylidene]ethyl phosphate + Sulfur-carrier protein + 2 H2O (R10247, EC 2.8.1.10). Catalysed by thiazole synthase: thiG (Cspa_c49010).
5. 2-[(2R,5Z)-2-Carboxy-4-methylthiazol-5(2H)-ylidene]ethyl phosphate <=> 2-(2-Carboxy-4-methylthiazol-5-yl)ethyl phosphate (R09977, EC 5.3.99.10). Catalysed by thiazole tautomerase (transcriptional regulator TenI): thiE2 (Cspa_c48990).
6. New starting compound: Aminoimidazole ribotide <=> 4-Amino-2-methyl-5-(phosphooxymethyl)pyrimidine. Aminoimidazole ribotide + S-Adenosyl-L-methionine <=> 4-Amino-2-methyl-5-(phosphooxymethyl)pyrimidine + 5'-Deoxyadenosine + L-Methionine + Formate + CO (R03472, EC 4.1.99.17). Catalysed by phosphomethylpyrimidine synthase: thiC (Cspa_c08410).
7. 4-Amino-2-methyl-5-(phosphooxymethyl)pyrimidine <=> 4-Amino-5-hydroxymethyl-2-methylpyrimidine diphosphate. Reaction R04509 (thiD), as in step 3 of reaction sequence 35.
8. 4-Amino-5-hydroxymethyl-2-methylpyrimidine diphosphate + 2-(2-Carboxy-4-methylthiazol-5-yl)ethyl phosphate <=> Thiamin monophosphate. 4-Amino-5-hydroxymethyl-2-methylpyrimidine diphosphate + 2-(2-Carboxy-4-methylthiazol-5-yl)ethyl phosphate <=> Thiamin monophosphate + Diphosphate + CO2 (R10712, EC 2.5.1.3). Catalysed by thiamine-phosphate pyrophosphorylase: thiE1.
9. Thiamin monophosphate <=> Thiamin diphosphate. Reaction R00617. No gene is listed for this step.

Reaction sequence 52 (genes listed for only part of it):
1. beta-D-Glucose 6-phosphate <=> D-Glucono-1,5-lactone 6-phosphate. Reaction R02736 or R10907. No gene is listed for this step.
2. D-Glucono-1,5-lactone 6-phosphate <=> 6-Phospho-D-gluconate. D-Glucono-1,5-lactone 6-phosphate + H2O <=> 6-Phospho-D-gluconate (R02035, EC 3.1.1.31). Catalysed by 6-phosphogluconolactonase: pgl1 (Cspa_c14790), pgl2 (Cspa_c49320).
3. 6-Phospho-D-gluconate <=> D-Ribulose 5-phosphate. Reaction R01528 or R10221. No gene is listed for this step.
4. D-Ribulose 5-phosphate <=> D-Xylulose 5-phosphate. Reaction R01529 (rpe), as in step 4 of reaction sequence 23.
5. From the product of step 3: D-Ribulose 5-phosphate <=> D-Ribose 5-phosphate. Reaction R01056 (rpiA1, rpiA2, Cspa_c06140), as in step 5 of reaction sequence 23.
6. D-Ribose 5-phosphate + D-Xylulose 5-phosphate <=> Sedoheptulose 7-phosphate + D-Glyceraldehyde 3-phosphate. Reaction R01641 (tkt1, Cspa_c43450, Cspa_c43460, tkt2, tkt3, Cspa_c48330, Cspa_c48340, tktB, tktA), as in step 3 of reaction sequence 23.
7. Sedoheptulose 7-phosphate + D-Glyceraldehyde 3-phosphate <=> D-Erythrose 4-phosphate + D-Fructose 6-phosphate. Reaction R08575 (Cspa_c23570, Cspa_c43440, tal, Cspa_c46910), as in step 2 of reaction sequence 23.
8. D-Erythrose 4-phosphate + D-Xylulose 5-phosphate <=> D-Fructose 6-phosphate + D-Glyceraldehyde 3-phosphate. Reaction R01067 (tkt1, Cspa_c43450, Cspa_c43460, tkt2, tkt3, Cspa_c48330, Cspa_c48340, tktB, tktA), as in step 1 of reaction sequence 23.
9. D-Fructose 6-phosphate <=> alpha-D-Glucose 6-phosphate. Reaction R13199 (pgi), as in step 2 of reaction sequence 5.
10. alpha-D-Glucose 6-phosphate <=> beta-D-Glucose 6-phosphate (R02739, EC 5.3.1.9). Catalysed by glucose-6-phosphate isomerase: pgi.

Reaction sequence 53 (genes listed for only part of it):
1. Acetyl-CoA + Oxaloacetate <=> Citrate. Reaction R00351. No gene is listed for this step.
2. Citrate <=> Isocitrate. Reaction R01325 (leuC1), as in step 11 of reaction sequence 49. Then: Reaction R01900 (leuC1), as in step 10 of reaction sequence 49. Alternatively: Citrate <=> Isocitrate (R01324, EC 4.2.1.3). Catalysed by aconitate hydratase A / 2-methylisocitrate dehydratase: leuC1.
3. Isocitrate <=> 2-Oxoglutarate. Isocitrate + NADP+ <=> Oxalosuccinate + NADPH + H+ (R01899, EC 1.1.1.42). Catalysed by isocitrate dehydrogenase: icd. Then: Oxalosuccinate <=> 2-Oxoglutarate + CO2 (R00268, EC 1.1.1.42). Catalysed by isocitrate dehydrogenase: icd. Alternatively: Reaction R00267 (icd), as in step 9 of reaction sequence 49.
4. 2-Oxoglutarate + Enzyme N6-(lipoyl)lysine => [Dihydrolipoyllysine-residue succinyltransferase] S-succinyldihydrolipoyllysine. Reaction R00621 then R03316 or R01700. No gene is listed for this step.
5. [Dihydrolipoyllysine-residue succinyltransferase] S-succinyldihydrolipoyllysine => Succinyl-CoA + Enzyme N6-(dihydrolipoyl)lysine. Reaction R02570. No gene is listed for this step.
6. Enzyme N6-(dihydrolipoyl)lysine <=> Enzyme N6-(lipoyl)lysine. Reaction R07618. No gene is listed for this step.
- Alternative to steps 4-5: 2-Oxoglutarate <=> Succinyl-CoA. Reaction R01197 (korA, korB), as in step 8 of reaction sequence 49.
7. Succinyl-CoA <=> Succinate. Reaction R00405 or R00432 or R00727 or R10343. No gene is listed for this step.
8. Succinate <=> Fumarate. Reaction R02164. No gene is listed for this step.
9. Fumarate <=> (S)-Malate. Reaction R01082 (fumA, fumB), as in step 5 of reaction sequence 49.
10. (S)-Malate <=> Oxaloacetate. Reaction R00342 or R00361. No gene is listed for this step.

Reaction sequence 54 (genes listed for only part of it):
1. L-Glutamate <=> L-Glutamyl-tRNA(Glu). tRNA(Glu) + L-Glutamate + ATP <=> L-Glutamyl-tRNA(Glu) + Diphosphate + AMP (R05578, EC 6.1.1.17). Catalysed by glutamyl-tRNA synthetase: gltX (Cspa_c05360).
2. L-Glutamyl-tRNA(Glu) <=> (S)-4-Amino-5-oxopentanoate. L-Glutamyl-tRNA(Glu) + NADPH + H+ <=> (S)-4-Amino-5-oxopentanoate + tRNA(Glu) + NADP+ (R04109, EC 1.2.1.70). Catalysed by glutamyl-tRNA reductase: hemA (Cspa_c14890).
3. (S)-4-Amino-5-oxopentanoate <=> 5-Aminolevulinate. 5-Aminolevulinate <=> (S)-4-Amino-5-oxopentanoate (R02272, EC 5.4.3.8). Catalysed by glutamate-1-semialdehyde 2,1-aminomutase: hemL (Cspa_c14940).
4. 5-Aminolevulinate <=> Porphobilinogen. 2 5-Aminolevulinate <=> Porphobilinogen + 2 H2O (R00036, EC 4.2.1.24). Catalysed by porphobilinogen synthase: hemB (Cspa_c14930).
5. Porphobilinogen <=> Hydroxymethylbilane. 4 Porphobilinogen + H2O <=> Hydroxymethylbilane + 4 Ammonia (R00084, EC 2.5.1.61). Catalysed by hydroxymethylbilane synthase: hemC (Cspa_c14910).
6. Hydroxymethylbilane <=> Uroporphyrinogen III. Hydroxymethylbilane <=> Uroporphyrinogen III + H2O (R03165, EC 4.2.1.75). Catalysed by uroporphyrinogen III methyltransferase / synthase: hemD.
7. Uroporphyrinogen III <=> Coproporphyrinogen III. Uroporphyrinogen III <=> Coproporphyrinogen III + 4 CO2 (R03197, EC 4.1.1.37). Catalysed by uroporphyrinogen decarboxylase: mtbA (Cspa_c49250).
8. Coproporphyrinogen III <=> Protoporphyrinogen IX. Reaction R03220 or R06895. No gene is listed for this step.
9. Protoporphyrinogen IX <=> Protoporphyrin. Reaction R03222 or R09489 or R12605. No gene is listed for this step.
10. Protoporphyrin <=> Heme. Reaction R00310. No gene is listed for this step.

Reaction sequence 55 (genes listed for only part of it):
1. Uroporphyrinogen III <=> Precorrin 2. Reaction R03194 (hemD), as in step 1 of reaction sequence 2.
2. Precorrin 2 <=> Precorrin 3A. S-Adenosyl-L-methionine + Precorrin 2 <=> S-Adenosyl-L-homocysteine + Precorrin 3A + H+ (R03948, EC 2.1.1.130). Catalysed by precorrin-2/cobalt-factor-2 C20-methyltransferase: cbiL.
3. Precorrin 3A <=> Precorrin 3B. Reaction R05217. No gene is listed for this step.
4. Precorrin 3B <=> Precorrin 4. S-Adenosyl-L-methionine + Precorrin 3B <=> S-Adenosyl-L-homocysteine + Precorrin 4 (R05180, EC 2.1.1.131). Catalysed by precorrin-3B C17-methyltransferase / cobalt-factor III methyltransferase: cbiH.
5. Precorrin 4 <=> Precorrin 5. S-Adenosyl-L-methionine + Precorrin 4 <=> S-Adenosyl-L-homocysteine + Precorrin 5 (R05181, EC 2.1.1.133). Catalysed by precorrin-4/cobalt-precorrin-4 C11-methyltransferase: cbiF.
6. Precorrin 5 <=> Precorrin 6X. Reaction R05219. No gene is listed for this step.
7. Precorrin 6X <=> Precorrin 6Y. Precorrin 6Y + NADP+ <=> Precorrin 6X + NADPH + H+ (R05150, EC 1.3.1.54). Catalysed by precorrin-6A/cobalt-precorrin-6A reductase: cbiJ.
8. Precorrin 6Y <=> Precorrin 8X. Reaction R05149. No gene is listed for this step.
9. Precorrin 8X <=> Hydrogenobyrinate (R05177, EC 5.4.99.61). Catalysed by precorrin-8X/cobalt-precorrin-8 methylmutase: cbiC.
10. Hydrogenobyrinate <=> Hydrogenobyrinate a,c diamide. Hydrogenobyrinate + 2 L-Glutamine + 2 ATP + 2 H2O <=> Hydrogenobyrinate a,c diamide + 2 Orthophosphate + 2 L-Glutamate + 2 ADP (R05224, EC 6.3.5.9). Catalysed by cobyrinic acid a,c-diamide synthase: cobB1.
11. Hydrogenobyrinate a,c diamide <=> Cob(II)yrinate a,c diamide. Reaction R05227. No gene is listed for this step.

Reaction sequence 56 (genes listed for only part of it):
1. Phosphoenolpyruvate + D-Erythrose 4-phosphate <=> 2-Dehydro-3-deoxy-D-arabino-heptonate 7-phosphate. Phosphoenolpyruvate + D-Erythrose 4-phosphate + H2O <=> 2-Dehydro-3-deoxy-D-arabino-heptonate 7-phosphate + Orthophosphate (R01826, EC 2.5.1.54). Catalysed by 3-deoxy-7-phosphoheptulonate synthase: aroG (Cspa_c24750); 3-deoxy-7-phosphoheptulonate synthase: aroF (Cspa_c53030).
2. 2-Dehydro-3-deoxy-D-arabino-heptonate 7-phosphate <=> 3-Dehydroquinate. 2-Dehydro-3-deoxy-D-arabino-heptonate 7-phosphate <=> 3-Dehydroquinate + Orthophosphate (R03083, EC 4.2.3.4). Catalysed by 3-dehydroquinate synthase: aroB (Cspa_c53090).
3. 3-Dehydroquinate <=> 3-Dehydroshikimate. 3-Dehydroquinate <=> 3-Dehydroshikimate + H2O (R03084, EC 4.2.1.10). Catalysed by 3-dehydroquinate dehydratase I: aroD (Cspa_c52880); 3-dehydroquinate dehydratase II: aroQ (Cspa_c50140).
4. 3-Dehydroshikimate <=> Shikimate. Reaction R02413. No gene is listed for this step.

Name of this pathway: Metabolic pathways - Clostridium saccharoperbutylacetonicum
KEGG pathway csr01100
